trehalose degradation V in an organism or community that the file does not name
Subsystem of filtered-Reactions.tbl (DriesClose/Validation-PaRMMoSaHN), a genome-scale metabolic model of an organism or community that the file does not name. It holds 4 reactions and 3 genes.

- beta-D-Glucose + ATP → H+ + ADP + beta-D-Glucose 6-phosphate in the cytosol. ATP:beta-D-glucose 6-phosphotransferase (EC 2.7.1.1, 2.7.1.2), encoded by EABAIN_11245.
- Phosphate + TRHL → D-Glucose + Glucose-1-phosphate in the cytosol. alpha,alpha-trehalose:phosphate alpha-D-glucosyltransferase (EC 2.4.1.231), encoded by EABAIN_02355 or EABAIN_09045.
- D-Glucose + ATP → H+ + ADP + D-glucose-6-phosphate in the cytosol. ATP:D-glucose 6-phosphotransferase (EC 2.7.1.1, 2.7.1.2), encoded by EABAIN_11245.
- ATP + ALPHA-D-GLUCOSE → H+ + ADP + 6-O-phosphonato-alpha-D-glucopyranose in the cytosol. ATP:alpha-D-glucose 6-phosphotransferase (EC 2.7.1.1, 2.7.1.2), encoded by EABAIN_11245.